2702.98 (emmamglass/bacterialvaginosis_interactions): Carbon fixation in photosynthetic organisms
Organism: Gardnerella vaginalis
3 reactions and 4 genes.
The model file names no subsystems; reactions are grouped by the subsystem or pathway that their identifiers have in BiGG, VMH, KEGG or MetaCyc, so a group may be only a fragment of its pathway.
Gene identifiers with a prefix, such as gvg:HMPREF0421_20576, appear to be sequence matches in KEGG and can belong to other species.

- 6-O-phosphonato-beta-D-fructofuranose + Phosphate => Acetylphosphate + H2O + D-Erythrose4-phosphate in the cytosol. D-fructose-6-phosphate D-erythrose-4-phosphate-lyase (adding phosphate, acetyl-phosphate-forming) (EC 4.1.2.22), encoded by gvg:HMPREF0421_20576.
- D-fructose-6-phosphate + Glyceraldehyde3-phosphate <=> D-Xylulose5-phosphate + D-Erythrose4-phosphate in the cytosol. Transketolase, Putative (EC 2.2.1.1), encoded by gva:HMPREF0424_0902 or apv:Apar_0129.
- Glycerone-phosphate + D-Erythrose4-phosphate <=> Sedoheptulose 1,7-bisphosphate in the cytosol. Sedoheptulose 1,7-Bisphosphate D-Glyceraldehyde-3-Phosphate-Lyase (EC 4.1.2.-, 4.1.2.13), encoded by gvg:HMPREF0421_20056.

Genes: gvg:HMPREF0421_20576, gva:HMPREF0424_0902, apv:Apar_0129, gvg:HMPREF0421_20056